AGORA2 Blautia torques ERR1204060: Purine synthesis
Organism: Blautia torques ERR1204060
11 reactions and 10 genes.

- N6-(1,2-Dicarboxyethyl)-AMP <=> AMP + Fumarate in the cytosol. adenylsuccinate lyase (EC 4.3.2.2), encoded by ERR1204060.contigs.RAST.CDS.1100.
- (S)-2-[5-Amino-1-(5-phospho-D-ribosyl)imidazole-4-carboxamido]succinate <=> 5-Amino-1-(5-Phospho-D-ribosyl)imidazole-4-carboxamide + Fumarate in the cytosol. adenylosuccinate lyase (EC 4.3.2.2), encoded by ERR1204060.contigs.RAST.CDS.1100.
- 10-Formyltetrahydrofolate + 5-Amino-1-(5-Phospho-D-ribosyl)imidazole-4-carboxamide <=> 5-Formamido-1-(5-phospho-D-ribosyl)imidazole-4-carboxamide + 5,6,7,8-Tetrahydrofolate in the cytosol. Phosphoribosylaminoimidazolecarboxamide Formyltransferase (EC 2.1.2.3), encoded by ERR1204060.contigs.RAST.CDS.752 and ERR1204060.contigs.RAST.CDS.752.
- H2O + IMP <=> 5-Formamido-1-(5-phospho-D-ribosyl)imidazole-4-carboxamide in the cytosol. IMP Cyclohydrolase (EC 2.1.2.3, 3.5.4.10), encoded by ERR1204060.contigs.RAST.CDS.752 and ERR1204060.contigs.RAST.CDS.752.
- L-glutamine + H2O + 5-Phospho-alpha-D-ribose 1-diphosphate => L-glutamate + Diphosphate + 5-Phospho-beta-D-ribosylamine in the cytosol. Glutamine Phosphoribosyldiphosphate Amidotransferase (EC 2.4.2.14), encoded by ERR1204060.contigs.RAST.CDS.2633 or ERR1204060.contigs.RAST.CDS.1940.
- ATP + Glycine + 5-Phospho-beta-D-ribosylamine => ADP + N1-(5-Phospho-D-ribosyl)glycinamide + H+ + phosphate in the cytosol. phosphoribosylglycinamide synthetase (EC 6.3.4.13), encoded by ERR1204060.contigs.RAST.CDS.1970.
- 10-Formyltetrahydrofolate + N1-(5-Phospho-D-ribosyl)glycinamide => N2-Formyl-N1-(5-phospho-D-ribosyl)glycinamide + H+ + 5,6,7,8-Tetrahydrofolate in the cytosol. phosphoribosylglycinamide formyltransferase, irreversible (EC 2.1.2.2), encoded by ERR1204060.contigs.RAST.CDS.1969.
- ATP + N2-Formyl-N1-(5-phospho-D-ribosyl)glycinamide + L-glutamine + H2O => ADP + 2-(Formamido)-N1-(5-phospho-D-ribosyl)acetamidine + L-glutamate + H+ + phosphate in the cytosol. Phosphoribosylformylglycinamidine Synthase (EC 6.3.5.3), encoded by ERR1204060.contigs.RAST.CDS.2511 and unknown gene and ERR1204060.contigs.RAST.CDS.2511.
- ATP + 2-(Formamido)-N1-(5-phospho-D-ribosyl)acetamidine => ADP + 5-amino-1-(5-phospho-D-ribosyl)imidazole + 2 H+ + phosphate in the cytosol. phosphoribosylaminoimidazole synthase (EC 6.3.3.1), encoded by ERR1204060.contigs.RAST.CDS.1968.
- 5-amino-1-(5-phospho-D-ribosyl)imidazole + ATP + Bicarbonate => 5-amino-1-(5-phospho-D-ribosyl)imidazole-4-carboxylate + ADP + H+ + phosphate in the cytosol. Phosphoribosylaminoimidazole carboxylase (EC 4.1.1.21), encoded by ERR1204060.contigs.RAST.CDS.1967 and unknown gene.
- 5-amino-1-(5-phospho-D-ribosyl)imidazole-4-carboxylate + L-aspartate + ATP => (S)-2-[5-Amino-1-(5-phospho-D-ribosyl)imidazole-4-carboxamido]succinate + ADP + H+ + phosphate in the cytosol. phosphoribosylaminoimidazolesuccinocarboxamide synthase (EC 6.3.2.6), encoded by ERR1204060.contigs.RAST.CDS.1099.